One subsystem of EMBL GEMs Alistipes finegoldii DSM 17242, a genome-scale metabolic model of Alistipes finegoldii DSM 17242: 23 reactions and 20 genes.
The model file names no subsystems; reactions are grouped by the subsystem or pathway that their identifiers have in BiGG, VMH, KEGG or MetaCyc, so a group may be only a fragment of its pathway.

- L-Aspartate + GTP + IMP => N6-(1,2-Dicarboxyethyl)-AMP + GDP + 2 H+ + Phosphate in the cytosol. Adenylosuccinate synthase (EC 6.3.4.4), encoded by WP_014776308.1.
- N6-(1,2-Dicarboxyethyl)-AMP <=> AMP + Fumarate in the cytosol. Adenylsuccinate lyase (EC 4.3.2.2), encoded by WP_014774711.1.
- (S)-2-[5-Amino-1-(5-phospho-D-ribosyl)imidazole-4-carboxamido]succinate <=> 5-Amino-1-(5-Phospho-D-ribosyl)imidazole-4-carboxamide + Fumarate in the cytosol. Adenylosuccinate lyase (EC 4.3.2.2), encoded by WP_014774711.1.
- 10-Formyltetrahydrofolate + 5-Amino-1-(5-Phospho-D-ribosyl)imidazole-4-carboxamide <=> 5-Formamido-1-(5-phospho-D-ribosyl)imidazole-4-carboxamide + 5,6,7,8-Tetrahydrofolate in the cytosol. Phosphoribosylaminoimidazolecarboxamide formyltransferase (EC 2.1.2.3), encoded by WP_014775929.1.
- H2O + IMP <=> 5-Formamido-1-(5-phospho-D-ribosyl)imidazole-4-carboxamide in the cytosol. IMP cyclohydrolase (EC 3.5.4.10), encoded by WP_014775929.1.
- 10-Formyltetrahydrofolate + N1-(5-Phospho-D-ribosyl)glycinamide <=> N2-Formyl-N1-(5-phospho-D-ribosyl)glycinamide + H+ + 5,6,7,8-Tetrahydrofolate in the cytosol. Phosphoribosylglycinamide formyltransferase (EC 2.1.2.2), encoded by purN [WP_009597404_1] or WP_014776424.1.
- ATP + N2-Formyl-N1-(5-phospho-D-ribosyl)glycinamide + L-Glutamine + H2O => ADP + 2-(Formamido)-N1-(5-phospho-D-ribosyl)acetamidine + L-Glutamate + H+ + Phosphate in the cytosol. Phosphoribosylformylglycinamidine synthase (EC 6.3.5.3), encoded by WP_014775924.1.
- 5-amino-1-(5-phospho-D-ribosyl)imidazole + ATP + Bicarbonate => 5-phosphoribosyl-5-carboxyaminoimidazole + ADP + H+ + Phosphate in the cytosol. Phosphoribosylaminoimidazole carboxylase (EC 6.3.4.18), encoded by WP_014775923.1.
- 5-amino-1-(5-phospho-D-ribosyl)imidazole-4-carboxylate <=> 5-phosphoribosyl-5-carboxyaminoimidazole in the cytosol. Phosphoribosylaminoimidazole carboxylase (mutase rxn) (EC 5.4.99.18), encoded by purE [WP_009597424_1].
- L-Aspartate + Carbamoyl phosphate => N-Carbamoyl-L-aspartate + H+ + Phosphate in the cytosol. Aspartate carbamoyltransferase (EC 2.1.3.2), no gene assigned.
- (S)-Dihydroorotate + H2O <=> N-Carbamoyl-L-aspartate + H+ in the cytosol. Dihydroorotase (EC 3.5.2.3), encoded by WP_014775913.1.
- ATP + L-Glutamine + H2O + UTP => ADP + CTP + L-Glutamate + 2 H+ + Phosphate in the cytosol. CTP synthase (glutamine) (EC 6.3.4.2), encoded by PGV62_RS13500 [WP_009598820_1].
- (S)-Dihydroorotate + O2 => Hydrogen peroxide + Orotate in the cytosol. Dihydoorotic acid dehydrogenase  irreversible (EC 1.3.99.11), encoded by WP_014775916.1 and WP_014775917.1.
- Orotidine 5'-phosphate + Diphosphate <=> Orotate + 5-Phospho-alpha-D-ribose 1-diphosphate in the cytosol. Orotate phosphoribosyltransferase (EC 2.4.2.10), encoded by pyrE [WP_009597415_1].
- L-Glutamine + H2O + 5-Phospho-alpha-D-ribose 1-diphosphate => L-Glutamate + Diphosphate + 5-Phospho-beta-D-ribosylamine in the cytosol. Glutamine phosphoribosyldiphosphate amidotransferase (EC 2.4.2.14), encoded by WP_014775926.1.
- ATP + Glycine + 5-Phospho-beta-D-ribosylamine <=> ADP + N1-(5-Phospho-D-ribosyl)glycinamide + H+ + Phosphate in the cytosol. Phosphoribosylglycinamide synthase (EC 6.3.4.13), encoded by WP_014775930.1.
- ATP + Formate + N1-(5-Phospho-D-ribosyl)glycinamide => ADP + N2-Formyl-N1-(5-phospho-D-ribosyl)glycinamide + H+ + Phosphate in the cytosol. GAR transformylase-T (EC 2.1.2.-), encoded by WP_014776424.1.
- H2O + IMP + NAD+ => H+ + NADH + Xanthosine 5'-phosphate in the cytosol. IMP dehydrogenase (EC 1.1.1.205), encoded by WP_014776155.1.
- ATP + Ammonium + Xanthosine 5'-phosphate => AMP + GMP + 2 H+ + Diphosphate in the cytosol. GMP synthase (EC 6.3.5.2), encoded by WP_081488114.1.
- DATP + GMP <=> DADP + GDP in the cytosol. Guanylate kinase  GMPdATP (EC 2.7.4.8), encoded by WP_009598274.1.
- ATP + L-Glutamine + H2O + Xanthosine 5'-phosphate => AMP + L-Glutamate + GMP + 2 H+ + Diphosphate in the cytosol. GMP synthase (EC 6.3.5.2), encoded by WP_081488114.1.
- H+ + Orotidine 5'-phosphate => CO2 + UMP in the cytosol. Orotidine-5'-phosphate decarboxylase (EC 4.1.1.23), encoded by WP_039940061.1.
- 5-amino-1-(5-phospho-D-ribosyl)imidazole-4-carboxylate + L-Aspartate + ATP => (S)-2-[5-Amino-1-(5-phospho-D-ribosyl)imidazole-4-carboxamido]succinate + ADP + H+ + Phosphate in the cytosol. Phosphoribosylaminoimidazolesuccinocarboxamide synthase (EC 6.3.2.6), encoded by purC [WP_009597338_1].

Genes: WP_014774711.1, WP_014776308.1, WP_014775929.1, WP_014775923.1, purE, PGV62_RS13500, WP_014775916.1, WP_014775917.1, WP_014775913.1, purN, WP_014776424.1, WP_009598274.1, WP_014775926.1, WP_081488114.1, WP_014776155.1, WP_039940061.1, pyrE, WP_014775930.1, purC, WP_014775924.1

Subsystem: Purine and Pyrimidine Biosynthesis